Bifidobacterium shunt in an organism or community that the file does not name
Subsystem of SRR22360839_bin.5 (ParkinsonLab/Chicken_microbiome), a genome-scale metabolic model of an organism or community that the file does not name. It holds 24 reactions and 8 genes.

1. ATP:acetate phosphotransferase, EC 2.7.2.1
   ATP + Acetate ⇌ ADP + Acetylphosphate  (cytosol)
   Genes: k141_15758_3172_4332

2. 2-phospho-D-glycerate hydro-lyase (phosphoenolpyruvate-forming), EC 4.2.1.11
   2-Phospho-D-glycerate ⇌ H2O + Phosphoenolpyruvate  (cytosol)
   Genes: k141_132839_1930_707

3. ATP:pyruvate 2-O-phosphotransferase, EC 2.7.1.40
   H+ + ADP + Phosphoenolpyruvate → ATP + Pyruvate  (cytosol)
   Genes: k141_42428_457_1860 or k141_78004_34257_32851

4. (S)-Lactate:NAD+ oxidoreductase, EC 1.1.1.27
   NAD + L-Lactate ⇌ H+ + Pyruvate + NADH  (cytosol)
   Genes: k141_22106_2590_3471

5. GTP:pyruvate 2-O-phosphotransferase, EC 2.7.1.40
   H+ + Phosphoenolpyruvate + GDP → Pyruvate + GTP  (cytosol)
   Genes: k141_42428_457_1860 or k141_78004_34257_32851

6. CTP:pyruvate 2-O-phosphotransferase, EC 2.7.1.40
   H+ + Phosphoenolpyruvate + CDP → Pyruvate + CTP  (cytosol)
   Genes: k141_42428_457_1860 or k141_78004_34257_32851

7. UTP:pyruvate 2-O-phosphotransferase, EC 2.7.1.40
   H+ + Phosphoenolpyruvate + UDP → Pyruvate + UTP  (cytosol)
   Genes: k141_42428_457_1860 or k141_78004_34257_32851

8. ITP:pyruvate 2-O-phosphotransferase, EC 2.7.1.40
   H+ + Phosphoenolpyruvate + IDP → Pyruvate + ITP  (cytosol)
   Genes: k141_42428_457_1860 or k141_78004_34257_32851

9. dATP:pyruvate 2-O-phosphotransferase, EC 2.7.1.40
   H+ + Phosphoenolpyruvate + dADP → Pyruvate + dATP  (cytosol)
   Genes: k141_42428_457_1860 or k141_78004_34257_32851

10. dGTP:pyruvate 2-O-phosphotransferase, EC 2.7.1.40
   H+ + Phosphoenolpyruvate + dGDP → Pyruvate + dGTP  (cytosol)
   Genes: k141_42428_457_1860 or k141_78004_34257_32851

11. NTP:pyruvate O2-phosphotransferase, EC 2.7.1.40
   H+ + Phosphoenolpyruvate + NDP → Pyruvate + NTP  (cytosol)
   Genes: k141_42428_457_1860 or k141_78004_34257_32851

12. 2-Phospho-D-glycerate 2,3-phosphomutase, EC 5.4.2.11, 3.1.3.13
   2-Phospho-D-glycerate ⇌ 3-Phosphoglycerate  (cytosol)
   Genes: k141_54398_3127_2444

13. ATP:3-phospho-D-glycerate 1-phosphotransferase, EC 2.7.2.3
   ATP + 3-Phosphoglycerate ⇌ ADP + 1,3-Bisphospho-D-glycerate  (cytosol)
   Genes: k141_64879_9112_7934

14. 3-Mercaptolactate:NAD+ oxidoreductase, EC 1.1.1.27
   NAD + 3-Mercaptolactate ⇌ H+ + NADH + Mercaptopyruvate  (cytosol)
   Genes: k141_22106_2590_3471

15. 3-Phospho-D-erythronate hydro-lyase, EC 4.2.1.11
   3-Phospho-D-erythronate ⇌ H2O + Phosphoenol-4-deoxy-3-tetrulosonate  (cytosol)
   Genes: k141_132839_1930_707

16. D-Fructose 6-phosphate:D-glyceraldehyde-3-phosphate glycolaldehyde transferase, EC 2.2.1.1
   D-fructose-6-phosphate + Glyceraldehyde3-phosphate ⇌ D-Xylulose5-phosphate + D-Erythrose4-phosphate  (cytosol)
   Genes: k141_97419_38511_36562

17. Sedoheptulose-7-phosphate:D-glyceraldehyde-3-phosphate glycolaldehyde transferase, EC 2.2.1.1
   Glyceraldehyde3-phosphate + Sedoheptulose7-phosphate ⇌ ribose-5-phosphate + D-Xylulose5-phosphate  (cytosol)
   Genes: k141_97419_38511_36562

18. sedoheptulose-7-phosphate:D-glyceraldehyde-3-phosphate glycolaldehydetransferase, EC 2.2.1.1
   ribose-5-phosphate + Aminofructose 6-phosphate ⇌ Sedoheptulose7-phosphate + Iminoerythrose 4-phosphate  (cytosol)
   Genes: k141_97419_38511_36562

19. D-Sedoheptulose-7-phosphate:thiamin diphosphate glycolaldehydetransferase, EC 2.2.1.1
   Sedoheptulose7-phosphate + TPP ⇌ ribose-5-phosphate + 2-(1,2-Dihydroxyethyl)-TPP  (cytosol)
   Genes: k141_97419_38511_36562

20. D-xylulose-5-phosphate:thiamin diphosphate glycolaldehydetransferase, EC 2.2.1.1
   D-Xylulose5-phosphate + TPP ⇌ Glyceraldehyde3-phosphate + 2-(1,2-Dihydroxyethyl)-TPP  (cytosol)
   Genes: k141_97419_38511_36562

21. Sedoheptulose-7-phosphate:D-glyceraldehyde-3-phosphate glycolaldehyde transferase, EC 2.2.1.1
   Glyceraldehyde3-phosphate + Sedoheptulose7-phosphate ⇌ D-Xylulose5-phosphate + alpha-D-Ribose 5-phosphate  (cytosol)
   Genes: k141_97419_38511_36562

22. beta-D-Fructose 6-phosphate:D-glyceraldehyde-3-phosphate glycolaldehyde transferase, EC 2.2.1.1
   Glyceraldehyde3-phosphate + 6-O-phosphonato-beta-D-fructofuranose ⇌ D-Xylulose5-phosphate + D-Erythrose4-phosphate  (cytosol)
   Genes: k141_97419_38511_36562

23. sedoheptulose-7-phosphate:D-glyceraldehyde-3-phosphate glycolaldehydetransferase, EC 2.2.1.1
   Aminofructose 6-phosphate + alpha-D-Ribose 5-phosphate ⇌ Sedoheptulose7-phosphate + Iminoerythrose 4-phosphate  (cytosol)
   Genes: k141_97419_38511_36562

24. D-Sedoheptulose-7-phosphate:thiamin diphosphate glycolaldehydetransferase, EC 2.2.1.1
   Sedoheptulose7-phosphate + TPP ⇌ 2-(1,2-Dihydroxyethyl)-TPP + alpha-D-Ribose 5-phosphate  (cytosol)
   Genes: k141_97419_38511_36562

Genes: k141_42428_457_1860, k141_78004_34257_32851, k141_15758_3172_4332, k141_132839_1930_707, k141_22106_2590_3471, k141_97419_38511_36562, k141_64879_9112_7934, k141_54398_3127_2444